Path2Models BMID000000141542: Pentose and glucuronate interconversions
Organism: Brucella suis (strain ATCC 23445 / NCTC 10510)
11 reactions and 16 genes.
The model assigns no subsystems; reactions are grouped by the KEGG pathway of their KEGG reaction, so a group may be only a fragment of its pathway. Arrows are two-way because the pipeline did not curate directions.

1. D-Ribulose-5-phosphate 3-epimerase, EC 5.1.3.1
   D-xylulose 5-phosphate(2-) <-> D-ribulose 5-phosphate(2-)  (intracellular)
   Genes: BSUIS_A0888 or MetaCyc_GJIC_880_MONOMER

2. ATP:D-xylulose 5-phosphotransferase, EC 2.7.1.17
   H(+) + D-xylulose 5-phosphate(2-) + ADP <-> ATP + D-Xylulose  (intracellular)
   Genes: BSUIS_A0577

3. D-xylose aldose-ketose-isomerase, EC 5.3.1.5
   D-xylose <-> D-Xylulose  (intracellular)
   Genes: BSUIS_A0576

4. UTP:alpha-D-glucose-1-phosphate uridylyltransferase, EC 2.7.7.9
   H(+) + diphosphate(3-) + UDP-D-glucose(2-) <-> H(+) + UTP (3-) + alpha-D-glucose 1-phosphate(2-)  (intracellular)
   Genes: BSUIS_B0076 or MetaCyc_GJIC_2089_MONOMER

5. D-glucuronate aldose-ketose-isomerase, EC 5.3.1.12
   D-glucopyranuronate <-> D-fructuronate  (intracellular)
   Genes: BSUIS_B0804

6. D-mannonate hydro-lyase, EC 4.2.1.8
   H2O + 2-dehydro-3-deoxy-D-gluconate <-> D-mannonate  (intracellular)
   Genes: BSUIS_B0806 or MetaCyc_GJIC_2809_MONOMER

7. D-Galacturonate aldose-ketose-isomerase, EC 5.3.1.12
   D-Tagaturonate <-> alpha-D-galacturonate  (intracellular)
   Genes: BSUIS_B0804

8. 2,5-dioxopentanoate:NADP+ 5-oxidoreductase, EC 1.2.1.-, 1.2.1.26, 1.2.1.3
   H2O + NADP(+) + 2,5-dioxopentanoate <-> 2 H(+) + 2-oxoglutarate + NADPH  (intracellular)
   Genes: BSUIS_A0203 or BSUIS_A0209 or BSUIS_B0901 or BSUIS_B1009 or MetaCyc_GJIC_3075_MONOMER

9. D-altronate hydro-lyase (2-dehydro-3-deoxy-D-gluconate-forming), EC 4.2.1.7
   H2O + 2-dehydro-3-deoxy-D-gluconate <-> D-altronate  (intracellular)

10. Ribitol:NAD+ 2-oxidoreductase, EC 1.1.1.56
   H(+) + NADH(2-) + D-Ribulose <-> D-ribitol + NAD(+)  (intracellular)
   Genes: BSUIS_B0273

11. UDP-glucose:NAD+ 6-oxidoreductase, EC 1.1.1.22
   H2O + UDP-D-glucose(2-) + 2 NAD(+) <-> 3 H(+) + 2 NADH(2-) + UDP-alpha-D-glucuronate(3-)  (intracellular)
   Genes: BSUIS_B0541

Genes: BSUIS_A0888, MetaCyc_GJIC_880_MONOMER, BSUIS_B0273, BSUIS_A0577, BSUIS_A0576, BSUIS_B0076, MetaCyc_GJIC_2089_MONOMER, BSUIS_B0541, BSUIS_B0804, BSUIS_B0806, MetaCyc_GJIC_2809_MONOMER, BSUIS_A0203, BSUIS_A0209, BSUIS_B0901, BSUIS_B1009, MetaCyc_GJIC_3075_MONOMER